ReBMGlcn (HelgeMonsson/MasterThesis): Cell Envelope Biosynthesis
Organism: Escherichia coli str. K-12 substr. MG1655
138 reactions and 58 genes.
The model file names no subsystems; reactions are grouped by the subsystem or pathway that their identifiers have in BiGG, VMH, KEGG or MetaCyc, so a group may be only a fragment of its pathway.

- Acetoacetyl-ACP + H+ + NADPH <=> (3R)-3-Hydroxyacyl-[acyl-carrier protein] + NADP+ in the cytosol. 3-oxoacyl-[acyl-carrier-protein] reductase (n-C4:0) (EC 1.1.1.100), encoded by fabG.
- (3R)-3-Hydroxyacyl-[acyl-carrier protein] => But-2-enoyl-[acyl-carrier protein] + H2O in the cytosol. 3-hydroxyacyl-[acyl-carrier-protein] dehydratase (n-C4:0) (EC 4.2.1.58), encoded by fabA or fabZ.
- But-2-enoyl-[acyl-carrier protein] + H+ + NADH => Butyryl-ACP (n-C4:0ACP) + NAD+ in the cytosol. Enoyl-[acyl-carrier-protein] reductase (NADH) (n-C4:0) (EC 2.3.1.-), encoded by fabI.
- Butyryl-ACP (n-C4:0ACP) + H+ + Malonyl-[acyl-carrier protein] => 3-Oxohexanoyl-[acyl-carrier protein] + Acyl carrier protein + CO2 in the cytosol. 3-oxoacyl-[acyl-carrier-protein] synthase (n-C6:0) (EC 2.3.1.86), encoded by fabF or fabB.
- 3-Oxohexanoyl-[acyl-carrier protein] + H+ + NADPH <=> (R)-3-Hydroxyhexanoyl-[acyl-carrier protein] + NADP+ in the cytosol. 3-oxoacyl-[acyl-carrier-protein] reductase (n-C6:0) (EC 1.1.1.100, 2.3.1.-, 2.3.1.85), encoded by fabG.
- (R)-3-Hydroxyhexanoyl-[acyl-carrier protein] => H2O + Trans-Hex-2-enoyl-[acyl-carrier protein] in the cytosol. 3-hydroxyacyl-[acyl-carrier-protein] dehydratase (n-C6:0) (EC 2.3.1.-, 2.3.1.85, 2.3.1.86), encoded by fabA or fabZ.
- H+ + NADH + Trans-Hex-2-enoyl-[acyl-carrier protein] => Hexanoyl-ACP (n-C6:0ACP) + NAD+ in the cytosol. Enoyl-[acyl-carrier-protein] reductase (NADH) (n-C6:0) (EC 2.3.1.-), encoded by fabI.
- H+ + Hexanoyl-ACP (n-C6:0ACP) + Malonyl-[acyl-carrier protein] => 3-Oxooctanoyl-[acyl-carrier protein] + Acyl carrier protein + CO2 in the cytosol. 3-oxoacyl-[acyl-carrier-protein] synthase (n-C8:0) (EC 2.3.1.86), encoded by fabB or fabF.
- 3-Oxooctanoyl-[acyl-carrier protein] + H+ + NADPH <=> (R)-3-Hydroxyoctanoyl-[acyl-carrier protein] + NADP+ in the cytosol. 3-oxoacyl-[acyl-carrier-protein] reductase (n-C8:0) (EC 1.1.1.100, 2.3.1.-, 2.3.1.85), encoded by fabG.
- (R)-3-Hydroxyoctanoyl-[acyl-carrier protein] => H2O + Trans-Oct-2-enoyl-[acyl-carrier protein] in the cytosol. 3-hydroxyacyl-[acyl-carrier-protein] dehydratase (n-C8:0) (EC 2.3.1.-, 2.3.1.85, 2.3.1.86), encoded by fabA or fabZ.
- H+ + NADH + Trans-Oct-2-enoyl-[acyl-carrier protein] => NAD+ + Octanoyl-ACP (n-C8:0ACP) in the cytosol. Enoyl-[acyl-carrier-protein] reductase (NADH) (n-C8:0) (EC 2.3.1.-), encoded by fabI.
- H+ + Malonyl-[acyl-carrier protein] + Octanoyl-ACP (n-C8:0ACP) => 3-Oxodecanoyl-[acyl-carrier protein] + Acyl carrier protein + CO2 in the cytosol. 3-oxoacyl-[acyl-carrier-protein] synthase (n-C10:0) (EC 2.3.1.86), encoded by fabB or fabF.
- 3-Oxodecanoyl-[acyl-carrier protein] + H+ + NADPH <=> (R)-3-Hydroxydecanoyl-[acyl-carrier protein] + NADP+ in the cytosol. 3-oxoacyl-[acyl-carrier-protein] reductase (n-C10:0) (EC 1.1.1.100, 2.3.1.-, 2.3.1.85), encoded by fabG.
- (R)-3-Hydroxydecanoyl-[acyl-carrier protein] => H2O + Trans-Dec-2-enoyl-[acyl-carrier protein] in the cytosol. 3-hydroxyacyl-[acyl-carrier-protein] dehydratase (n-C10:0) (EC 2.3.1.-, 2.3.1.85, 2.3.1.86), encoded by fabA or fabZ.
- H+ + NADH + Trans-Dec-2-enoyl-[acyl-carrier protein] => Decanoyl-ACP (n-C10:0ACP) + NAD+ in the cytosol. Enoyl-[acyl-carrier-protein] reductase (NADH) (n-C10:0) (EC 2.3.1.-), encoded by fabI.
- Decanoyl-ACP (n-C10:0ACP) + H+ + Malonyl-[acyl-carrier protein] => 3-Oxododecanoyl-[acyl-carrier protein] + Acyl carrier protein + CO2 in the cytosol. 3-oxoacyl-[acyl-carrier-protein] synthase (n-C12:0) (EC 2.3.1.86), encoded by fabF or fabB.
- 3-Oxododecanoyl-[acyl-carrier protein] + H+ + NADPH <=> (R)-3-Hydroxydodecanoyl-[acyl-carrier protein] + NADP+ in the cytosol. 3-oxoacyl-[acyl-carrier-protein] reductase (n-C12:0) (EC 1.1.1.100, 2.3.1.-, 2.3.1.85), encoded by fabG.
- (R)-3-Hydroxydodecanoyl-[acyl-carrier protein] => H2O + Trans-Dodec-2-enoyl-[acyl-carrier protein] in the cytosol. 3-hydroxyacyl-[acyl-carrier-protein] dehydratase (n-C12:0) (EC 2.3.1.-, 2.3.1.85, 2.3.1.86), encoded by fabZ or fabA.
- H+ + NADH + Trans-Dodec-2-enoyl-[acyl-carrier protein] => Dodecanoyl-ACP (n-C12:0ACP) + NAD+ in the cytosol. Enoyl-[acyl-carrier-protein] reductase (NADH) (n-C12:0) (EC 2.3.1.-), encoded by fabI.
- Dodecanoyl-ACP (n-C12:0ACP) + H+ + Malonyl-[acyl-carrier protein] => 3-Oxotetradecanoyl-[acyl-carrier protein] + Acyl carrier protein + CO2 in the cytosol. 3-oxoacyl-[acyl-carrier-protein] synthase (n-C14:0) (EC 2.3.1.86), encoded by fabB or fabF.
- 3-Oxotetradecanoyl-[acyl-carrier protein] + H+ + NADPH <=> (R)-3-Hydroxytetradecanoyl-[acyl-carrier protein] + NADP+ in the cytosol. 3-oxoacyl-[acyl-carrier-protein] reductase (n-C14:0) (EC 1.1.1.100, 2.3.1.-, 2.3.1.85), encoded by fabG.
- (R)-3-Hydroxytetradecanoyl-[acyl-carrier protein] => H2O + Trans-Tetradec-2-enoyl-[acyl-carrier protein] in the cytosol. 3-hydroxyacyl-[acyl-carrier-protein] dehydratase (n-C14:0) (EC 2.3.1.-, 2.3.1.85, 2.3.1.86), encoded by fabA or fabZ.
- H+ + NADH + Trans-Tetradec-2-enoyl-[acyl-carrier protein] => Myristoyl-ACP (n-C14:0ACP) + NAD+ in the cytosol. Enoyl-[acyl-carrier-protein] reductase (NADH) (n-C14:0) (EC 2.3.1.-), encoded by fabI.
- H+ + Malonyl-[acyl-carrier protein] + Myristoyl-ACP (n-C14:0ACP) => 3-Oxohexadecanoyl-[acyl-carrier protein] + Acyl carrier protein + CO2 in the cytosol. 3-oxoacyl-[acyl-carrier-protein] synthase (n-C16:0) (EC 2.3.1.86), encoded by fabB or fabF.
- 3-Oxohexadecanoyl-[acyl-carrier protein] + H+ + NADPH <=> R-3-hydroxypalmitoyl-[acyl-carrier protein] + NADP+ in the cytosol. 3-oxoacyl-[acyl-carrier-protein] reductase (n-C16:0) (EC 1.1.1.100, 2.3.1.-, 2.3.1.85), encoded by fabG.
- R-3-hydroxypalmitoyl-[acyl-carrier protein] => H2O + Trans-Hexadec-2-enoyl-[acyl-carrier protein] in the cytosol. 3-hydroxyacyl-[acyl-carrier-protein] dehydratase (n-C16:0) (EC 2.3.1.-, 2.3.1.85, 2.3.1.86), encoded by fabA or fabZ.
- H+ + NADH + Trans-Hexadec-2-enoyl-[acyl-carrier protein] => NAD+ + Palmitoyl-ACP (n-C16:0ACP) in the cytosol. Enoyl-[acyl-carrier-protein] reductase (NADH) (n-C16:0) (EC 1.3.1.9), encoded by fabI.
- H+ + Malonyl-[acyl-carrier protein] + Palmitoyl-ACP (n-C16:0ACP) => 3-Oxooctadecanoyl-[acyl-carrier protein] + Acyl carrier protein + CO2 in the cytosol. 3-oxoacyl-[acyl-carrier-protein] synthase (n-C18:0) (EC 2.3.1.41), encoded by fabF or fabB.
- 3-Oxooctadecanoyl-[acyl-carrier protein] + H+ + NADPH <=> (R)-3-Hydroxyoctadecanoyl-[acyl-carrier protein] + NADP+ in the cytosol. 3-oxoacyl-[acyl-carrier-protein] reductase (n-C18:0) (EC 1.1.1.100), encoded by fabG.
- (R)-3-Hydroxyoctadecanoyl-[acyl-carrier protein] => H2O + Trans-octadec-2-enoyl-[acyl-carrier protein] in the cytosol. 3-hydroxyacyl-[acyl-carrier-protein] dehydratase (n-C18:0) (EC 2.3.1.-, 4.2.1.-, 4.2.1.61), encoded by fabA or fabZ.
- H+ + NADH + Trans-octadec-2-enoyl-[acyl-carrier protein] => NAD+ + Octadecanoyl-ACP (n-C18:0ACP) in the cytosol. Enoyl-[acyl-carrier-protein] reductase (NADH) (n-C18:0) (EC 1.3.1.9), encoded by fabI.
- H+ + NADPH + Trans-octadec-2-enoyl-[acyl-carrier protein] => NADP+ + Octadecanoyl-ACP (n-C18:0ACP) in the cytosol. Enoyl-[acyl-carrier-protein] reductase (NADPH) (n-C18:0) (EC 1.3.1.10), encoded by fabI.
- Acyl carrier protein + ATP + Tetradecanoate (n-C14:0) => AMP + Myristoyl-ACP (n-C14:0ACP) + Diphosphate in the cytosol. Acyl-[acyl-carrier-protein] synthetase (n-C14:0) (EC 6.2.1.20), encoded by acpP and aas.
- H2O + Myristoyl-ACP (n-C14:0ACP) => Acyl carrier protein + H+ + Tetradecanoate (n-C14:0) in the cytosol. Fatty-acyl-ACP hydrolase (EC 3.1.2.14), encoded by acpH.
- Acyl carrier protein + ATP + Tetradecenoate (n-C14:1) => AMP + Diphosphate + Cis-tetradec-7-enoyl-[acyl-carrier protein] (n-C14:1) in the cytosol. Acyl-[acyl-carrier-protein] synthetase  (n-C14:1) (EC 6.2.1.20), encoded by acpP and aas.
- H+ + Malonyl-[acyl-carrier protein] + Cis-tetradec-7-enoyl-[acyl-carrier protein] (n-C14:1) => 3-oxo-cis-palm-9-eoyl-[acyl-carrier protein] + Acyl carrier protein + CO2 in the cytosol. 3-oxoacyl-[acyl-carrier-protein] synthase (n-C16:1) (EC 2.3.1.41), encoded by fabB.
- 3-oxo-cis-palm-9-eoyl-[acyl-carrier protein] + H+ + NADPH => (R)-3-hydroxy-cis-palm-9-eoyl-[acyl-carrier protein] + NADP+ in the cytosol. 3-oxoacyl-[acyl-carrier-protein] reductase (n-C16:1) (EC 1.1.1.100), encoded by fabG.
- (R)-3-hydroxy-cis-palm-9-eoyl-[acyl-carrier protein] => H2O + Trans-3-cis-9-palmitoleoyl-[acyl-carrier protein] in the cytosol. 3-hydroxyacyl-[acyl-carrier-protein] dehydratase (n-C16:1) (EC 4.2.1.61), encoded by fabA or fabZ.
- H+ + NADH + Trans-3-cis-9-palmitoleoyl-[acyl-carrier protein] => Cis-hexadec-9-enoyl-[acyl-carrier protein] (n-C16:1) + NAD+ in the cytosol. Enoyl-[acyl-carrier-protein] reductase (NADH) (n-C16:1) (EC 1.3.1.9), encoded by fabI.
- H+ + Cis-hexadec-9-enoyl-[acyl-carrier protein] (n-C16:1) + Malonyl-[acyl-carrier protein] => 3-oxo-cis-vacc-11-enoyl-[acyl-carrier protein] + Acyl carrier protein + CO2 in the cytosol. 3-oxoacyl-[acyl-carrier-protein] synthase (n-C18:1) (EC 2.3.1.179), encoded by fabF.
- 3-oxo-cis-vacc-11-enoyl-[acyl-carrier protein] + H+ + NADPH => (R)-3-hydroxy-cis-vacc-11-enoyl-[acyl-carrier protein] + NADP+ in the cytosol. 3-oxoacyl-[acyl-carrier-protein] reductase (n-C18:1) (EC 1.1.1.100), encoded by fabG.
- (R)-3-hydroxy-cis-vacc-11-enoyl-[acyl-carrier protein] => H2O + Trans-3-cis-11-vacceoyl-[acyl-carrier protein] in the cytosol. 3-hydroxyacyl-[acyl-carrier-protein] dehydratase (n-C18:1) (EC 4.2.1.61), encoded by fabA or fabZ.
- H+ + NADH + Trans-3-cis-11-vacceoyl-[acyl-carrier protein] => NAD+ + Cis-octadec-11-enoyl-[acyl-carrier protein] (n-C18:1) in the cytosol. Enoyl-[acyl-carrier-protein] reductase (NADH) (n-C18:1) (EC 1.3.1.9), encoded by fabI.
- H+ + NADPH + Trans-3-cis-11-vacceoyl-[acyl-carrier protein] => NADP+ + Cis-octadec-11-enoyl-[acyl-carrier protein] (n-C18:1) in the cytosol. Enoyl-[acyl-carrier-protein] reductase (NADPH) (n-C18:1) (EC 1.3.1.10), encoded by fabI.
- Acyl carrier protein + ATP + Hexadecanoate (n-C16:0) => AMP + Palmitoyl-ACP (n-C16:0ACP) + Diphosphate in the cytosol. Acyl-[acyl-carrier-protein] synthetase  (n-C16:0) (EC 6.2.1.20), encoded by acpP and aas.
- H2O + Palmitoyl-ACP (n-C16:0ACP) => Acyl carrier protein + H+ + Hexadecanoate (n-C16:0) in the cytosol. Fatty-acyl-ACP hydrolase (EC 3.1.2.14), encoded by acpH.
- Acyl carrier protein + ATP + Hexadecenoate (n-C16:1) => AMP + Cis-hexadec-9-enoyl-[acyl-carrier protein] (n-C16:1) + Diphosphate in the cytosol. Acyl-[acyl-carrier-protein] synthetase  (n-C16:1), encoded by aas and acpP.
- H2O + Cis-hexadec-9-enoyl-[acyl-carrier protein] (n-C16:1) => Acyl carrier protein + H+ + Hexadecenoate (n-C16:1) in the cytosol. Fatty-acyl-ACP hydrolase (EC 3.1.2.14), encoded by acpH.
- Acyl carrier protein + ATP + Octadecenoate (n-C18:1) => AMP + Cis-octadec-11-enoyl-[acyl-carrier protein] (n-C18:1) + Diphosphate in the cytosol. Acyl-[acyl-carrier-protein] synthetase  (n-C18:1), encoded by acpP and aas.
- Acyl carrier protein + ATP + Octadecanoate (n-C18:0) => AMP + Octadecanoyl-ACP (n-C18:0ACP) + Diphosphate in the cytosol. Acyl-[acyl-carrier-protein] synthetase  (n-C18:0) (EC 6.2.1.20), encoded by acpP and aas.
- Acyl carrier protein + ATP + Dodecanoate (n-C12:0) => AMP + Dodecanoyl-ACP (n-C12:0ACP) + Diphosphate in the cytosol. Acyl-[acyl-carrier-protein] synthetase  (n-C12:0) (EC 6.2.1.), encoded by acpP and aas.
- Dodecanoyl-ACP (n-C12:0ACP) + H2O => Acyl carrier protein + Dodecanoate (n-C12:0) + H+ in the cytosol. Fatty-acyl-ACP hydrolase (EC 3.1.2.21), encoded by acpH.
- Acyl carrier protein + ATP + Decanoate (n-C10:0) => AMP + Decanoyl-ACP (n-C10:0ACP) + Diphosphate in the cytosol. Acyl-[acyl-carrier-protein] synthetase  (n-C10:0) (EC 6.2.1.20), encoded by acpP and aas.
- Decanoyl-ACP (n-C10:0ACP) + H2O => Acyl carrier protein + Decanoate (n-C10:0) + H+ in the cytosol. Fatty-acyl-ACP hydrolase (EC 3.1.2.21), encoded by acpH.
- Acyl carrier protein + ATP + Octanoate (n-C8:0) => AMP + Octanoyl-ACP (n-C8:0ACP) + Diphosphate in the cytosol. Acyl-[acyl-carrier-protein] synthetase  (n-C8:0) (EC 6.2.1.), encoded by acpP and aas.
- H2O + Octanoyl-ACP (n-C8:0ACP) => Acyl carrier protein + H+ + Octanoate (n-C8:0) in the cytosol. Fatty-acyl-ACP hydrolase (EC 3.1.2.21), encoded by acpH.
- H+ + NADPH + Trans-3-cis-9-palmitoleoyl-[acyl-carrier protein] => Cis-hexadec-9-enoyl-[acyl-carrier protein] (n-C16:1) + NADP+ in the cytosol. Enoyl-[acyl-carrier-protein] reductase (NADPH) (n-C16:1) (EC 1.3.1.10), encoded by fabI.
- H2O + Cis-tetradec-7-enoyl-[acyl-carrier protein] (n-C14:1) => Acyl carrier protein + H+ + Tetradecenoate (n-C14:1) in the cytosol. Fatty-acyl-ACP hydrolase (EC 3.1.2.14), encoded by acpH.
- H+ + NADPH + Trans-Hexadec-2-enoyl-[acyl-carrier protein] => NADP+ + Palmitoyl-ACP (n-C16:0ACP) in the cytosol. Enoyl-[acyl-carrier-protein] reductase (NADPH) (n-C16:0) (EC 1.3.1.10), encoded by fabI.
- H+ + NADPH + Trans-Tetradec-2-enoyl-[acyl-carrier protein] => Myristoyl-ACP (n-C14:0ACP) + NADP+ in the cytosol. Enoyl-[acyl-carrier-protein] reductase (NADPH) (n-C14:0) (EC 2.3.1.86), encoded by fabI.
- H+ + NADPH + Trans-Dodec-2-enoyl-[acyl-carrier protein] => Dodecanoyl-ACP (n-C12:0ACP) + NADP+ in the cytosol. Enoyl-[acyl-carrier-protein] reductase (NADPH) (n-C12:0) (EC 2.3.1.86), encoded by fabI.
- H+ + NADPH + Trans-Dec-2-enoyl-[acyl-carrier protein] => Decanoyl-ACP (n-C10:0ACP) + NADP+ in the cytosol. Enoyl-[acyl-carrier-protein] reductase (NADPH) (n-C10:0) (EC 2.3.1.86), encoded by fabI.
- Trans-Dec-2-enoyl-[acyl-carrier protein] <=> Cis-dec-3-enoyl-[acyl-carrier protein] (n-C10:1) in the cytosol. Trans-2-decenoyl-ACP isomerase, encoded by fabA.
- Cis-dec-3-enoyl-[acyl-carrier protein] (n-C10:1) + H+ + Malonyl-[acyl-carrier protein] => 3-oxo-cis-dodec-5-enoyl-[acyl-carrier protein] + Acyl carrier protein + CO2 in the cytosol. 3-oxoacyl-[acyl-carrier-protein] synthase (n-C12:1) (EC 2.3.1.41), encoded by fabB.
- 3-oxo-cis-dodec-5-enoyl-[acyl-carrier protein] + H+ + NADPH => (R)-3-hydroxy-cis-dodec-5-enoyl-[acyl-carrier protein] + NADP+ in the cytosol. 3-oxoacyl-[acyl-carrier-protein] reductase (n-C12:1) (EC 1.1.1.100), encoded by fabG.
- (R)-3-hydroxy-cis-dodec-5-enoyl-[acyl-carrier protein] => H2O + Trans-3-cis-5-dodecenoyl-[acyl-carrier protein] in the cytosol. 3-hydroxyacyl-[acyl-carrier-protein] dehydratase (n-C12:1) (EC 4.2.1.61), encoded by fabA or fabZ.
- H+ + NADH + Trans-3-cis-5-dodecenoyl-[acyl-carrier protein] => Cis-dodec-5-enoyl-[acyl-carrier protein] (n-C12:1) + NAD+ in the cytosol. Enoyl-[acyl-carrier-protein] reductase (NADH) (n-C12:1) (EC 1.3.1.9), encoded by fabI.
- Cis-dodec-5-enoyl-[acyl-carrier protein] (n-C12:1) + H+ + Malonyl-[acyl-carrier protein] => 3-oxo-cis-myristol-7-eoyl-[acyl-carrier protein] + Acyl carrier protein + CO2 in the cytosol. 3-oxoacyl-[acyl-carrier-protein] synthase (n-C14:1) (EC 2.3.1.41), encoded by fabB.
- 3-oxo-cis-myristol-7-eoyl-[acyl-carrier protein] + H+ + NADPH => (R)-3-hydroxy-cis-myristol-7-eoyl-[acyl-carrier protein] + NADP+ in the cytosol. 3-oxoacyl-[acyl-carrier-protein] reductase (n-C14:1) (EC 1.1.1.100), encoded by fabG.
- (R)-3-hydroxy-cis-myristol-7-eoyl-[acyl-carrier protein] => H2O + Trans-3-cis-7-myristoleoyl-[acyl-carrier protein] in the cytosol. 3-hydroxyacyl-[acyl-carrier-protein] dehydratase (n-C14:1) (EC 4.2.1.61), encoded by fabA or fabZ.
- H+ + NADH + Trans-3-cis-7-myristoleoyl-[acyl-carrier protein] => NAD+ + Cis-tetradec-7-enoyl-[acyl-carrier protein] (n-C14:1) in the cytosol. Enoyl-[acyl-carrier-protein] reductase (NADH) (n-C14:1) (EC 1.3.1.9), encoded by fabI.
- H+ + NADPH + Trans-3-cis-7-myristoleoyl-[acyl-carrier protein] => NADP+ + Cis-tetradec-7-enoyl-[acyl-carrier protein] (n-C14:1) in the cytosol. Enoyl-[acyl-carrier-protein] reductase (NADPH) (n-C14:1) (EC 1.3.1.10), encoded by fabI.
- H+ + NADPH + Trans-3-cis-5-dodecenoyl-[acyl-carrier protein] => Cis-dodec-5-enoyl-[acyl-carrier protein] (n-C12:1) + NADP+ in the cytosol. Enoyl-[acyl-carrier-protein] reductase (NADPH) (n-C12:1) (EC 1.3.1.10), encoded by fabI.
- H+ + NADPH + Trans-Oct-2-enoyl-[acyl-carrier protein] => NADP+ + Octanoyl-ACP (n-C8:0ACP) in the cytosol. Enoyl-[acyl-carrier-protein] reductase (NADPH) (n-C8:0) (EC 2.3.1.86), encoded by fabI.
- H+ + NADPH + Trans-Hex-2-enoyl-[acyl-carrier protein] => Hexanoyl-ACP (n-C6:0ACP) + NADP+ in the cytosol. Enoyl-[acyl-carrier-protein] reductase (NADPH) (n-C6:0) (EC 2.3.1.86), encoded by fabI.
- But-2-enoyl-[acyl-carrier protein] + H+ + NADPH => Butyryl-ACP (n-C4:0ACP) + NADP+ in the cytosol. Enoyl-[acyl-carrier-protein] reductase (NADPH) (n-C4:0) (EC 2.3.1.86), encoded by fabI.
- 2 D-Alanine + ATP <=> ADP + D-Alanyl-D-alanine + H+ + Phosphate in the cytosol. D-alanine-D-alanine ligase (reversible) (EC 6.3.2.4), encoded by ddlA or ddlB.
- D-Alanyl-D-alanine + ATP + UDP-N-acetylmuramoyl-L-alanyl-D-gamma-glutamyl-meso-2,6-diaminopimelate => ADP + H+ + Phosphate + UDP-N-acetylmuramoyl-L-alanyl-D-glutamyl-meso-2,6-diaminopimeloyl-D-alanyl-D-alanine in the cytosol. UDP-N-acetylmuramoyl-L-alanyl-D-glutamyl-meso-2,6-diaminopimeloyl-D-alanyl-D-alanine synthetase (EC 6.3.2.10), encoded by murF.
- Undecaprenyl phosphate + UDP-N-acetylmuramoyl-L-alanyl-D-glutamyl-meso-2,6-diaminopimeloyl-D-alanyl-D-alanine => Undecaprenyl-diphospho-N-acetylmuramoyl-L-alanyl-D-glutamyl-meso-2,6-diaminopimeloyl-D-alanyl-D-alanine + UMP in the cytosol. Phospho-N-acetylmuramoyl-pentapeptide-transferase (meso-2,6-diaminopimelate) (EC 2.7.8.13), encoded by mraY.
- UDP-N-acetyl-D-glucosamine + Undecaprenyl-diphospho-N-acetylmuramoyl-L-alanyl-D-glutamyl-meso-2,6-diaminopimeloyl-D-alanyl-D-alanine => H+ + Undecaprenyl-diphospho-N-acetylmuramoyl-(N-acetylglucosamine)-L-ala-D-glu-meso-2,6-diaminopimeloyl-D-ala-D-ala + UDP in the cytosol. UDP-N-acetylglucosamine-N-acetylmuramyl-(pentapeptide)pyrophosphoryl-undecaprenol N-acetylglucosamine transferase (EC 2.4.1.227), encoded by murG.
- Undecaprenyl phosphate + UDPglucose <=> Undecaprenol-diphosphate-glucose + UMP in the cytosol. Undecaprenyl-phosphate glucose phosphotransferase, encoded by wcaJ.
- Ethanolamine => Acetaldehyde + Ammonium in the cytosol. Ethanolamine ammonia-lyase (EC 4.3.1.7), encoded by eutB and eutC.
- ATP [cytosol] + CoA [cytosol] + Decanoate (n-C10:0) [periplasm] + H+ [periplasm] => AMP [cytosol] + Decanoyl-CoA (n-C10:0CoA) [cytosol] + H+ [cytosol] + Diphosphate [cytosol]. Fatty-acid-CoA ligase (decanoate transport via vectoral Co-A coupling), encoded by fadD or fadK.
- Decanoyl-CoA (n-C10:0CoA) + H2O => CoA + Decanoate (n-C10:0) + H+ in the cytosol. Fatty-acid-CoA thioesterase (decanoate) (EC 3.1.2.2), encoded by tesB.
- ATP [cytosol] + CoA [cytosol] + Dodecanoate (n-C12:0) [periplasm] + H+ [periplasm] => AMP [cytosol] + Dodecanoyl-CoA (n-C12:0CoA) [cytosol] + H+ [cytosol] + Diphosphate [cytosol]. Fatty-acid-CoA ligase (dodecanoate transport via vectoral Co-A coupling), encoded by fadK or fadD.
- Dodecanoyl-CoA (n-C12:0CoA) + H2O => CoA + Dodecanoate (n-C12:0) + H+ in the cytosol. Fatty-acid-CoA thioesterase (dodecanoate) (EC 3.1.2.2), encoded by tesB.
- ATP [cytosol] + CoA [cytosol] + H+ [periplasm] + Tetradecanoate (n-C14:0) [periplasm] => AMP [cytosol] + H+ [cytosol] + Diphosphate [cytosol] + Tetradecanoyl-CoA (n-C14:0CoA) [cytosol]. Fatty-acid-CoA ligase (tetradecanoate transport via vectoral Co-A coupling), encoded by fadK or fadD.
- H2O + Tetradecanoyl-CoA (n-C14:0CoA) => CoA + H+ + Tetradecanoate (n-C14:0) in the cytosol. Fatty-acid-CoA thioesterase (tetradecanoate) (EC 3.1.2.2), encoded by tesB.
- ATP [cytosol] + CoA [cytosol] + H+ [periplasm] + Tetradecenoate (n-C14:1) [periplasm] => AMP [cytosol] + H+ [cytosol] + Diphosphate [cytosol] + Tetradecenoyl-CoA (n-C14:1CoA) [cytosol]. Fatty-acid-CoA ligase (tetradecenoate transport via vectoral Co-A coupling), encoded by fadK or fadD.
- H2O + Tetradecenoyl-CoA (n-C14:1CoA) => CoA + H+ + Tetradecenoate (n-C14:1) in the cytosol. Fatty-acid-CoA thioesterase (tetradecenoate), encoded by tesB.
- ATP [cytosol] + CoA [cytosol] + H+ [periplasm] + Hexadecanoate (n-C16:0) [periplasm] => AMP [cytosol] + H+ [cytosol] + Palmitoyl-CoA (n-C16:0CoA) [cytosol] + Diphosphate [cytosol]. Fatty-acid-CoA ligase (hexadecanoate transport via vectoral Co-A coupling), encoded by fadK or fadD.
- H2O + Palmitoyl-CoA (n-C16:0CoA) => CoA + H+ + Hexadecanoate (n-C16:0) in the cytosol. Fatty-acid-CoA thioesterase (hexadecanoate) (EC 3.1.2.2, 3.1.2.22), encoded by tesB.
- ATP [cytosol] + CoA [cytosol] + H+ [periplasm] + Hexadecenoate (n-C16:1) [periplasm] => AMP [cytosol] + H+ [cytosol] + Hexadecenoyl-CoA (n-C16:1CoA) [cytosol] + Diphosphate [cytosol]. Fatty-acid-CoA ligase (hexadecenoate transport via vectoral Co-A coupling), encoded by fadD or fadK.
- H2O + Hexadecenoyl-CoA (n-C16:1CoA) => CoA + H+ + Hexadecenoate (n-C16:1) in the cytosol. Fatty-acid-CoA thioesterase (hexadecenoate), encoded by tesB.
- ATP [cytosol] + CoA [cytosol] + H+ [periplasm] + Octadecanoate (n-C18:0) [periplasm] => AMP [cytosol] + H+ [cytosol] + Diphosphate [cytosol] + Stearoyl-CoA (n-C18:0CoA) [cytosol]. Fatty-acid-CoA ligase (octadecanoate transport via vectoral Co-A coupling), encoded by fadK or fadD.
- H2O + Stearoyl-CoA (n-C18:0CoA) => CoA + H+ + Octadecanoate (n-C18:0) in the cytosol. Fatty-acid-CoA thioesterase (octadecanoate) (EC 3.1.2.2), encoded by tesB.
- ATP [cytosol] + CoA [cytosol] + H+ [periplasm] + Octadecenoate (n-C18:1) [periplasm] => AMP [cytosol] + H+ [cytosol] + Octadecenoyl-CoA (n-C18:1CoA) [cytosol] + Diphosphate [cytosol]. Fatty-acid-CoA ligase (octadecenoate transport via vectoral Co-A coupling), encoded by fadD or fadK.
- H2O + Octadecenoyl-CoA (n-C18:1CoA) => CoA + H+ + Octadecenoate (n-C18:1) in the cytosol. Fatty-acid-CoA thioesterase (octadecenoate), encoded by tesB.
- ATP [cytosol] + CoA [cytosol] + H+ [periplasm] + Hexanoate (n-C6:0) [periplasm] => AMP [cytosol] + H+ [cytosol] + Hexanoyl-CoA (n-C6:0CoA) [cytosol] + Diphosphate [cytosol]. Fatty-acid-CoA ligase (hexanoate transport via vectoral Co-A coupling), encoded by fadD or fadK.
- H2O + Hexanoyl-CoA (n-C6:0CoA) => CoA + H+ + Hexanoate (n-C6:0) in the cytosol. Fatty-acid-CoA thioesterase (hexanoate), encoded by tesB.
- ATP [cytosol] + CoA [cytosol] + H+ [periplasm] + Octanoate (n-C8:0) [periplasm] => AMP [cytosol] + H+ [cytosol] + Octanoyl-CoA (n-C8:0CoA) [cytosol] + Diphosphate [cytosol]. Fatty-acid-CoA ligase (octanoate transport via vectoral Co-A coupling), encoded by fadD or fadK.
- H2O + Octanoyl-CoA (n-C8:0CoA) => CoA + H+ + Octanoate (n-C8:0) in the cytosol. Fatty-acid-CoA thioesterase (octanoate), encoded by tesB.
- Acetyl-CoA + D-Glucosamine 1-phosphate => N-Acetyl-D-glucosamine 1-phosphate + CoA + H+ in the cytosol. Glucosamine-1-phosphate N-acetyltransferase (EC 2.3.1.157, 2.3.1.4), encoded by glmU.
- N-Acetyl-D-glucosamine 1-phosphate + H+ + UTP => Diphosphate + UDP-N-acetyl-D-glucosamine in the cytosol. UDP-N-acetylglucosamine diphosphorylase (EC 2.7.7.23), encoded by glmU.
- UDP-N-acetyl-D-glucosamine + Undecaprenyl phosphate => UMP + Undecaprenyl diphospho N-acetyl-glucosamine in the cytosol. UDP-N-acetylglucosamine:undecaprenylphosphate N-acetylglucosamine -1-phosphate transferase, encoded by wecA.
- UDP-N-acetyl-D-mannosaminouronate + Undecaprenyl diphospho N-acetyl-glucosamine => H+ + UDP + Undecaprenyl-diphospho-N-acetylglucosamine-N-acetylmannosaminuronate in the cytosol. UDP-N-acetyl-D-mannosaminuronic acid transferase (EC 2.4.1.180), encoded by rffM.
- DTDP-4-acetamido-4,6-dideoxy-D-galactose + Undecaprenyl-diphospho-N-acetylglucosamine-N-acetylmannosaminuronate => DTDP + H+ + Undecaprenyl-diphospho N-acetylglucosamine-N-acetylmannosaminuronate-N-acetamido-4,6-dideoxy-D-galactose in the cytosol. DTDP-N-4-acetamido-4,6-dideoxy-D-galactose transferase (EC 2.4.1.325), encoded by wecF.
- Poly-?-1,6-N-acetyl-D-glucosamine + UDP <=> UDP-N-acetyl-D-glucosamine in the cytosol. Poly-?-1,6-N-acetyl-D-glucosamine synthase, encoded by pgaD and pgaC.
- UDP-N-acetyl-D-glucosamine <=> UDP-N-acetyl-D-mannosamine in the cytosol. UDP-N-acetylglucosamine 2-epimerase (EC 5.1.3.14), encoded by wecB.
- H2O + 2 NAD+ + UDP-N-acetyl-D-mannosamine => 3 H+ + 2 NADH + UDP-N-acetyl-D-mannosaminouronate in the cytosol. UDP-N-acetyl-D-mannosamine oxidoreductase (EC 1.1.1.336), encoded by wecC.
- Phosphoenolpyruvate + UDP-N-acetyl-D-glucosamine => Phosphate + UDP-N-acetyl-3-O-(1-carboxyvinyl)-D-glucosamine in the cytosol. UDP-N-acetylglucosamine 1-carboxyvinyltransferase (EC 2.5.1.7), encoded by murA.
- H+ + NADPH + UDP-N-acetyl-3-O-(1-carboxyvinyl)-D-glucosamine => NADP+ + UDP-N-acetylmuramate in the cytosol. UDP-N-acetylenolpyruvoylglucosamine reductase (EC 1.3.1.98), encoded by murB.
- L-Alanine + ATP + UDP-N-acetylmuramate => ADP + H+ + Phosphate + UDP-N-acetylmuramoyl-L-alanine in the cytosol. UDP-N-acetylmuramoyl-L-alanine synthetase (EC 6.3.2.8), encoded by murC.
- ATP + D-Glutamate + UDP-N-acetylmuramoyl-L-alanine => ADP + H+ + Phosphate + UDP-N-acetylmuramoyl-L-alanyl-D-glutamate in the cytosol. UDP-N-acetylmuramoyl-L-alanyl-D-glutamate synthetase (EC 6.3.2.9), encoded by murD.
- Meso-2,6-Diaminoheptanedioate + ATP + UDP-N-acetylmuramoyl-L-alanyl-D-glutamate => ADP + H+ + Phosphate + UDP-N-acetylmuramoyl-L-alanyl-D-gamma-glutamyl-meso-2,6-diaminopimelate in the cytosol. UDP-N-acetylmuramoyl-L-alanyl-D-glutamyl-meso-2,6-diaminopimelate synthetase (EC 6.3.2.13), encoded by murE.
- DTTP + D-Glucose 1-phosphate + H+ => DTDPglucose + Diphosphate in the cytosol. Glucose-1-phosphate thymidylyltransferase (EC 2.7.7.24), encoded by rfbA or rffH.
- DTDPglucose => DTDP-4-dehydro-6-deoxy-D-glucose + H2O in the cytosol. DTDPglucose 4,6-dehydratase (EC 4.2.1.46), encoded by rffG or rfbB.
- DTDP-4-dehydro-6-deoxy-D-glucose + L-Glutamate => 2-Oxoglutarate + DTDP-4-amino-4,6-dideoxy-D-galactose in the cytosol. DTDP-4-amino-4,6-dideoxy-D-glucose transaminase (EC 2.6.1.59), encoded by wecE.
- Acetyl-CoA + DTDP-4-amino-4,6-dideoxy-D-galactose => CoA + DTDP-4-acetamido-4,6-dideoxy-D-galactose + H+ in the cytosol. DTDP-4-amino-4,6-dideoxy-D-glucose acetyltransferase (EC 2.3.1.210), encoded by rffC.
- DTDP-4-dehydro-6-deoxy-D-glucose => DTDP-4-dehydro-6-deoxy-L-mannose in the cytosol. DTDP-4-dehydrorhamnose 3,5-epimerase (EC 5.1.3.13), encoded by rfbC.
- DTDP-4-dehydro-6-deoxy-L-mannose + H+ + NADPH => DTDP-L-rhamnose + NADP+ in the cytosol. DTDP-4-dehydrorhamnose reductase (EC 1.1.1.133), encoded by rfbD.
- D-Glucose 1-phosphate + H+ + UTP => Diphosphate + UDPglucose in the cytosol. UTP-glucose-1-phosphate uridylyltransferase (irreversible) (EC 2.7.7.64, 2.7.7.9), encoded by galU.
- H2O + 2 NAD+ + UDPglucose => 3 H+ + 2 NADH + UDP-D-glucuronate in the cytosol. UDPglucose 6-dehydrogenase (EC 1.1.1.22), encoded by ugd.
- D-Fructose 6-phosphate + L-Glutamine => D-Glucosamine 6-phosphate + L-Glutamate in the cytosol. Glutamine-fructose-6-phosphate transaminase (EC 2.6.1.16), encoded by glmS.
- D-Glucosamine 1-phosphate <=> D-Glucosamine 6-phosphate in the cytosol. Phosphoglucosamine mutase (EC 5.4.2.10), encoded by glmM.
- D-Glutamate <=> L-Glutamate in the cytosol. Glutamate racemase (EC 5.1.1.3), encoded by murI.
- 4-Deoxy-L-threo-5-hexosulose uronate => 2,5-Diketo-3-deoxy-D-gluconate in the cytosol. 5-keto-4-deoxyuronate isomerase, encoded by kduI.
- H2O + 1D-myo-Inositol 1-phosphate => Myo-Inositol + Phosphate in the cytosol. Myo-inositol 1-phosphatase (EC 3.1.3.25), encoded by suhB.
- H2O + Undecaprenyl diphosphate => H+ + Phosphate + Undecaprenyl phosphate in the cytosol. Undecaprenyl-diphosphatase, encoded by ybjG or pgpB or bacA.
- H2O + Undecaprenyl diphosphate => H+ + Phosphate + Undecaprenyl phosphate in the periplasm. Undecaprenyl-diphosphatase (periplasm), encoded by pgpB or bacA or ybjG.
- UDPgalactose => UDP-D-galacto-1,4-furanose in the cytosol. UDPgalactopyranose mutase (EC 5.4.99.9), encoded by glf.
- H2O + Isoprimeverose => D-Glucose + D-Xylose in the cytosol. ?-D-xyloside xylohydrolase, encoded by yicI.
- GDP-4-dehydro-6-deoxy-D-mannose => GDP-4-oxo-L-fucose in the cytosol. GDP-4-dehydro-6-deoxy-D-mannose epimerase (EC 5), encoded by fcl.
- GDP-4-oxo-L-fucose + H+ + NADPH => GDP-L-fucose + NADP+ in the cytosol. GDP-4-oxo-L-fucose reductase (EC 1.1.1.271), encoded by fcl.
- GDP-D-mannose + H2O => GDP + H+ + D-Mannose in the cytosol. GDP-mannose mannosyl hydrolase, encoded by gmm.
- GDP-D-mannose + H2O => GMP + 2 H+ + D-Mannose 1-phosphate in the cytosol. GDP-mannose phyrophosphatase (EC 3.6.1.-, 3.6.1.21), encoded by nudK.
- GDP + H+ + D-Mannose 1-phosphate => GDP-D-mannose + Phosphate in the cytosol. Mannose-1-phosphate guanylyltransferase (GDP) (EC 2.7.7.22), encoded by cpsB.
- GDP-D-mannose => GDP-4-dehydro-6-deoxy-D-mannose + H2O in the cytosol. GDP-D-mannose dehydratase (EC 4.2.1.47), encoded by gmd.